Peptidoglycan biosynthesis in Lactobacillus crispatus
Subsystem of Lactobacillus crispatus strain UMNLC15 (Tjmoutinho/Lactobacillus), a genome-scale metabolic model of Lactobacillus crispatus. It holds 7 reactions and 5 genes.
The model file names no subsystems; reactions are grouped by the subsystem or pathway that their identifiers have in BiGG, VMH, KEGG or MetaCyc, so a group may be only a fragment of its pathway.

1. UDP-N-acetylmuramoyl-L-alanyl-D-glutamate:L-lysine gamma-ligase (ADP-forming) (rxn02009_c), EC 6.3.2.7
   ATP + L-Lysine + UDP-N-acetylmuramoyl-L-alanyl-D-glutamate ⇌ ADP + Phosphate + H+ + UDP-N-acetylmuramoyl-L-alanyl-D-glutamyl-L-lysine  (cytosol)
   Genes: 47770__SBML_DOTPSBML_DOT__peg_._612

2. Undecaprenyl-diphosphate phosphohydrolase (rxn03901_c), EC 3.6.1.27
   H2O + Bactoprenyl diphosphate → Phosphate + 2 H+ + Undecaprenylphosphate  (cytosol)
   Genes: 47770__SBML_DOTPSBML_DOT__peg_._1757

3. UDPMurAc(oyl-L-Ala-D-gamma-Glu-L-Lys-D-Ala-D-Ala):undecaprenyl-phosphate phospho-N-acetylmuramoyl-pentapeptide-transferase (rxn03903_c), EC 2.7.8.13
   Undecaprenylphosphate + UDPMurAc(oyl-L-Ala-D-gamma-Glu-L-Lys-D-Ala-D-Ala) ⇌ UMP + MurAc(oyl-L-Ala-D-gamma-Glu-L-Lys-D-Ala-D-Ala)-diphospho- undecaprenol  (cytosol)
   Genes: 47770__SBML_DOTPSBML_DOT__peg_._981

4. UDP-N-acetylmuramoyl-L-alanyl-gamma-D-glutamyl-meso-2,6-diaminopimeloyl-D-alanyl-D-alanine:undecaprenyl-phosphate phospho-N-acetylmuramoyl-pentapeptide-transferase (rxn03904_c), EC 2.7.8.13
   Undecaprenylphosphate + UDP-N-acetylmuramoyl-L-alanyl-D-glutamyl-6-carboxy-L-lysyl-D-alanyl- D-alanine ⇌ UMP + Undecaprenyl-diphospho-N-acetylmuramoyl-L-alanyl-D-glutamyl-meso-2-6-diaminopimeloyl-D-alanyl-D-alanine  (cytosol)
   Genes: 47770__SBML_DOTPSBML_DOT__peg_._981

5. UDP-N-acetyl-D-glucosamine:undecaprenyl-diphospho-N-acetylmuramoyl-L-alanyl-gamma-D-glutamyl-meso-2,6-diaminopimeloyl-D-alanyl-D-alanine 4-beta-N-acetylglucosaminlytransferase (rxn03408_c), EC 2.4.1.227
   UDP-N-acetylglucosamine + Undecaprenyl-diphospho-N-acetylmuramoyl-L-alanyl-D-glutamyl-meso-2-6-diaminopimeloyl-D-alanyl-D-alanine ⇌ UDP + Undecaprenyl-diphospho-N-acetylmuramoyl--N-acetylglucosamine-L-ala-D-glu-meso-2-6-diaminopimeloyl-D-ala-D-ala  (cytosol)
   Genes: 47770__SBML_DOTPSBML_DOT__peg_._983

6. UDP-N-acetyl-D-glucosamine:N-acetyl-alpha-D-muramyl(oyl-L-Ala-gamma-D-Glu-L-Lys-D-Ala-D-Ala)-diphosphoundecaprenol 4-beta-N-acetylglucosaminlytransferase (rxn03933_c), EC 2.4.1.227
   UDP-N-acetylglucosamine + MurAc(oyl-L-Ala-D-gamma-Glu-L-Lys-D-Ala-D-Ala)-diphospho- undecaprenol ⇌ UDP + Undecaprenyl-diphospho-N-acetylmuramoyl-(N-acetylglucosamine)-L-alanyl-gamma-D-glutamyl-L-lysyl-D-alanyl-D-alanine  (cytosol)
   Genes: 47770__SBML_DOTPSBML_DOT__peg_._983

7. Undecaprenyl-diphospho-N-acetylmuramoyl-(N-acetylglucosamine)-L-alanyl-gamma-D-glutamyl-L-lysyl-D-alanyl-D-alanine:ammonia ligase (ADP-forming) (rxn03407_c), EC 6.3.5.-
   ATP + NH3 + Undecaprenyl-diphospho-N-acetylmuramoyl-(N-acetylglucosamine)-L-alanyl-gamma-D-glutamyl-L-lysyl-D-alanyl-D-alanine → ADP + Phosphate + H+ + Undecaprenyl-diphospho-N-acetylmuramoyl-(N-acetylglucosamine)-L-alanyl-D-isoglutaminyl-L-lysyl-D-alanyl-D-alanine  (cytosol)
   Genes: 47770__SBML_DOTPSBML_DOT__peg_._618